Gut microbiome atlas model msp_1070: Pentose and glucuronate interconversions
Organism: [Butyricicoccus] pullicaecorum (metagenomic species pangenome msp_1070)
10 reactions.
The model file names no subsystems; reactions are grouped by the subsystem or pathway that their identifiers have in BiGG, VMH, KEGG or MetaCyc, so a group may be only a fragment of its pathway.

- NADP + Xylose ⇌ NADPH + H+ + D-Xylonolactone in the cytosol. D-xylose:NADP+ 1-oxidoreductase (EC 1.1.1.179), no gene assigned.
- Glucuronate ⇌ D-Fructuronate in the cytosol. D-Glucuronate ketol-isomerase (EC 5.3.1.12), no gene assigned.
- NAD + D-Mannonate ⇌ NADH + H+ + D-Fructuronate in the cytosol. D-Mannonate:NAD+ 5-oxidoreductase (EC 1.1.1.57), no gene assigned.
- D-Altronate → H2O + 2-keto-3-deoxygluconate in the cytosol. D-Altronate hydro-lyase (EC 4.2.1.7), no gene assigned.
- NADH + H+ + 2,5-Diketo-3-deoxy-D-gluconate → NAD + 2-keto-3-deoxygluconate in the cytosol. 2-Dehydro-3-deoxy-D-gluconate:NAD+ 5-oxidoreductase (EC 1.1.1.125, 1.1.1.127), no gene assigned.
- NADH + H+ + L-Arabinose → NAD + L-Lyxitol in the cytosol. L-Arabitol:NAD+ 1-oxidoreductase (EC 1.1.1.21), no gene assigned.
- NADPH + H+ + L-Arabinose → NADP + L-Lyxitol in the cytosol. L-Arabitol:NADP+ 1-oxidoreductase (EC 1.1.1.21), no gene assigned.
- D-Mannonate → H2O + 2-keto-3-deoxygluconate in the cytosol. D-mannonate hydro-lyase (EC 4.2.1.8), no gene assigned.
- H2O + Digalacturonate → 2 D-Galacturonate in the cytosol. rxn05122 (EC 3.2.1.67), no gene assigned.
- D-Galacturonate ⇌ D-Tagaturonate in the cytosol. D-Galacturonate ketol-isomerase (EC 5.3.1.12), no gene assigned.